Lactobacillus crispatus strain UMNLC9 (Tjmoutinho/Lactobacillus): Tyrosine metabolism
Organism: Lactobacillus crispatus
4 reactions and 3 genes.
The model file names no subsystems; reactions are grouped by the subsystem or pathway that their identifiers have in BiGG, VMH, KEGG or MetaCyc, so a group may be only a fragment of its pathway.

- H+ + L-Tyrosine => CO2 + Tyramine in the cytosol. L-tyrosine carboxy-lyase (tyramine-forming) (EC 4.1.1.25, 4.1.1.28), encoded by 47770__SBML_DOTHSBML_DOT__peg_._87.
- H+ + L-Dopa <=> CO2 + Dopamine in the cytosol. 3,4-Dihydroxy-L-phenylalanine carboxy-lyase (EC 4.1.1.25, 4.1.1.28), encoded by 47770__SBML_DOTHSBML_DOT__peg_._87.
- O2 + 2 p-hydroxyphenylpyruvate <=> 2 CO2 + 2 4-Hydroxyphenylacetate in the cytosol. 4-Hydroxyphenylpyruvate:oxygen oxidoreductase (decarboxylating) (EC 1.2.3.13), encoded by 47770__SBML_DOTHSBML_DOT__peg_._39.
- NAD + 3,4-Dihydroxyphenylethyleneglycol <=> NADH + H+ + 3,4-Dihydroxymandelaldehyde in the cytosol. 3,4-Dihydroxyphenylethyleneglycol:NAD+ oxidoreductase (EC 1.1.1.1), encoded by 47770__SBML_DOTHSBML_DOT__peg_._593.

Genes: 47770__SBML_DOTHSBML_DOT__peg_._87, 47770__SBML_DOTHSBML_DOT__peg_._39, 47770__SBML_DOTHSBML_DOT__peg_._593